One subsystem of Pseudomonas putida KT2440 (brsynth/rptools), a genome-scale metabolic model of Pseudomonas putida KT2440: 4 reactions and 5 genes.

reaction | equation | compartment | EC | gene rule | PMID
R3662C7FC | diphosphate + AMP + acetyl-CoA <=> CoA + acetate + ATP | cytoplasm | 6.2.1.1 | ACSA1_PSEPK or ACSA2_PSEPK | -
R59C3623B | H2O + acetyl-CoA + glyoxylate => H(+) + CoA + (S)-malate | cytoplasm | 2.3.3.9 | MASZ_PSEPK | -
R841CD691 | NAD(+) + (S)-malate => NADH + CO2 + pyruvate | cytoplasm | 1.1.1.38, 1.1.1.39 | Q88CU5_PSEPK | -
R7440BED0 | H(+) + NADH + acetaldehyde => ethanol + NAD(+) | cytoplasm | 1.1.1.1, 1.1.1.71 | Q88G86_PSEPK | -

Subsystem: metacyc:chitin degradation to ethanol